# Histidine metabolism - Pseudomonas aeruginosa MTB-1
KEGG pathway paem00340
Organism: Pseudomonas aeruginosa MTB-1 (Prokaryotes > Bacteria > other Gammaproteobacteria > Pseudomonas)
Genes are placed on KEGG's reference pathway by orthology. The organism may not use every step.
Class: Metabolism > Amino acid metabolism

## Histidine biosynthesis, PRPP => histidine (module M00026, complete in this genome)
1. 5-Phospho-alpha-D-ribose 1-diphosphate <=> 1-(5-Phospho-D-ribosyl)-ATP. 1-(5-Phospho-D-ribosyl)-ATP + Diphosphate <=> ATP + 5-Phospho-alpha-D-ribose 1-diphosphate (R01071, EC 2.4.2.17). Catalysed by ATP phosphoribosyltransferase: hisG (U769_23935); ATP phosphoribosyltransferase regulatory subunit: hisZ (U769_27070).
2. 1-(5-Phospho-D-ribosyl)-ATP => Phosphoribosyl-AMP. 1-(5-Phospho-D-ribosyl)-ATP + H2O <=> Phosphoribosyl-AMP + Diphosphate (R04035, EC 3.6.1.31). Catalysed by phosphoribosyl-ATP pyrophosphohydrolase: U769_27710.
3. Phosphoribosyl-AMP => 5-(5-Phospho-D-ribosylaminoformimino)-1-(5-phosphoribosyl)-imidazole-4-carboxamide. Phosphoribosyl-AMP + H2O <=> 5-(5-Phospho-D-ribosylaminoformimino)-1-(5-phosphoribosyl)-imidazole-4-carboxamide (R04037, EC 3.5.4.19). Catalysed by phosphoribosyl-AMP cyclohydrolase: hisI (U769_27705).
4. 5-(5-Phospho-D-ribosylaminoformimino)-1-(5-phosphoribosyl)-imidazole-4-carboxamide <=> N-(5'-Phospho-D-1'-ribulosylformimino)-5-amino-1-(5''-phospho-D-ribosyl)-4-imidazolecarboxamide (R04640, EC 5.3.1.16). Catalysed by phosphoribosylformimino-5-aminoimidazole carboxamide ribotide isomerase: U769_28065.
5. N-(5'-Phospho-D-1'-ribulosylformimino)-5-amino-1-(5''-phospho-D-ribosyl)-4-imidazolecarboxamide => D-erythro-1-(Imidazol-4-yl)glycerol 3-phosphate. N-(5'-Phospho-D-1'-ribulosylformimino)-5-amino-1-(5''-phospho-D-ribosyl)-4-imidazolecarboxamide + L-Glutamine <=> D-erythro-1-(Imidazol-4-yl)glycerol 3-phosphate + 1-(5'-Phosphoribosyl)-5-amino-4-imidazolecarboxamide + L-Glutamate (R04558, EC 4.3.2.10). Catalysed by imidazole glycerol-phosphate synthase subunit HisF: U769_28060; imidazole glycerol-phosphate synthase subunit HisH: hisH (U769_28075).
6. D-erythro-1-(Imidazol-4-yl)glycerol 3-phosphate => 3-(Imidazol-4-yl)-2-oxopropyl phosphate. D-erythro-1-(Imidazol-4-yl)glycerol 3-phosphate <=> 3-(Imidazol-4-yl)-2-oxopropyl phosphate + H2O (R03457, EC 4.2.1.19). Catalysed by imidazoleglycerol-phosphate dehydratase: hisB (U769_28080).
7. 3-(Imidazol-4-yl)-2-oxopropyl phosphate <=> L-Histidinol phosphate. L-Histidinol phosphate + 2-Oxoglutarate <=> 3-(Imidazol-4-yl)-2-oxopropyl phosphate + L-Glutamate (R03243, EC 2.6.1.9). Catalysed by histidinol-phosphate aminotransferase: U769_09090, U769_12565, U769_23925.
8. L-Histidinol phosphate => L-Histidinol. Reaction R03013. No gene is listed for this step.
9. L-Histidinol => L-Histidinal. L-Histidinol + NAD+ <=> L-Histidinal + NADH + H+ (R03012, EC 1.1.1.23). Catalysed by histidinol dehydrogenase: U769_23930.
10. L-Histidinal => L-Histidine. L-Histidinal + H2O + NAD+ <=> L-Histidine + NADH + H+ (R01163, EC 1.1.1.23). Catalysed by histidinol dehydrogenase: U769_23930.

## Histidine degradation, histidine => N-formiminoglutamate => glutamate (module M00045, complete in this genome)
1. L-Histidine => Urocanate. L-Histidine <=> Urocanate + Ammonia (R01168, EC 4.3.1.3). Catalysed by histidine ammonia-lyase: U769_27825, U769_27850.
2. Urocanate => 4-Imidazolone-5-propanoate. 4-Imidazolone-5-propanoate <=> Urocanate + H2O (R02914, EC 4.2.1.49). Catalysed by urocanate hydratase: U769_27860.
3. 4-Imidazolone-5-propanoate => N-Formimino-L-glutamate. 4-Imidazolone-5-propanoate + H2O <=> N-Formimino-L-glutamate (R02288, EC 3.5.2.7). Catalysed by imidazolonepropionase: U769_27820.
4. N-Formimino-L-glutamate => N-Formyl-L-glutamate. N-Formimino-L-glutamate + H2O <=> N-Formyl-L-glutamate + Ammonia (R02286, EC 3.5.3.13). Catalysed by formimidoylglutamate deiminase: U769_27890.
5. N-Formyl-L-glutamate => L-Glutamate. N-Formyl-L-glutamate + H2O <=> Formate + L-Glutamate (R00525, EC 3.5.1.68). Catalysed by N-formylglutamate deformylase: U769_27815.
- Alternative to steps 4-5: N-Formimino-L-glutamate => L-Glutamate. N-Formimino-L-glutamate + H2O <=> L-Glutamate + Formamide (R02285, EC 3.5.3.8). Catalysed by formiminoglutamase: U769_09040.

## Further reactions
- Imidazole-4-acetaldehyde => Imidazole-4-acetate. Imidazole-4-acetaldehyde + NAD+ + H2O <=> Imidazole-4-acetate + NADH + H+ (R04065, EC 1.2.1.3). Catalysed by aldehyde dehydrogenase (NAD+): U769_26860.
- N-Methylhistamine => Methylimidazole acetaldehyde. N-Methylhistamine + H2O + Oxygen <=> Methylimidazole acetaldehyde + Ammonia + Hydrogen peroxide (R04674, EC 1.4.3.4). Catalysed by monoamine oxidase: U769_02170.

## Compounds on the reference map, across all species
L-Glutamate; 2-Oxoglutarate; L-Aspartate; 5-Phospho-alpha-D-ribose 1-diphosphate; L-Histidine; Carnosine; Histamine; N-Formimino-L-glutamate; Urocanate; L-Histidinol; N-Formyl-L-aspartate; N-Formyl-L-glutamate; L-Histidinol phosphate; N(pi)-Methyl-L-histidine; beta-Alanyl-N(pi)-methyl-L-histidine; 3-(Imidazol-4-yl)-2-oxopropyl phosphate; L-Histidinal; 1-(5-Phospho-D-ribosyl)-ATP; Phosphoribosyl-AMP; Imidazole-4-acetate; Imidazol-5-yl-pyruvate; N-Formimino-L-aspartate; 4-Imidazolone-5-propanoate; 1-(5-Phosphoribosyl)imidazole-4-acetate; D-erythro-1-(Imidazol-4-yl)glycerol 3-phosphate; 1-(5'-Phosphoribosyl)-5-amino-4-imidazolecarboxamide; 5-(5-Phospho-D-ribosylaminoformimino)-1-(5-phosphoribosyl)-imidazole-4-carboxamide; N-(5'-Phospho-D-1'-ribulosylformimino)-5-amino-1-(5''-phospho-D-ribosyl)-4-imidazolecarboxamide; N-Methylhistamine; Imidazole-4-acetaldehyde; (1-Ribosylimidazole)-4-acetate; 4-Imidazolone-5-acetate; 4-(beta-Acetylaminoethyl)imidazole; Hydantoin-5-propionate; Imidazole lactate; Ergothioneine; Thiourocanic acid; 4-Oxoglutaramate; Hercynine; Methylimidazole acetaldehyde; Methylimidazoleacetic acid; N-Carbamyl-L-glutamate; Isoglutamine; Formylisoglutamine; Dihydrourocanate; S-(Hercyn-2-yl)-L-cysteine S-oxide; gamma-L-Glutamyl-S-(hercyn-2-yl)-L-cysteine S-oxide

## Modules complete in this genome
- Histidine biosynthesis, PRPP => histidine (M00026)
- Histidine degradation, histidine => N-formiminoglutamate => glutamate (M00045)

## Related pathways
- Pentose phosphate pathway; Purine metabolism; Alanine, aspartate and glutamate metabolism
